AGORA2 Anaerostipes hadrus DSM 3319: Transport, extracellular
Organism: Anaerostipes hadrus DSM 3319
128 reactions and 112 genes.

- 1,2-Diacyl-sn-glycerol (dioctadecanoyl, n-C18:0) [extracellular space] -> 1,2-Diacyl-sn-glycerol (dioctadecanoyl, n-C18:0) [cytosol]. 1,2 diacylglycerol transport (extracellular to cytoplasm, n-C18:0), no gene assigned.
- meso-2,6-Diaminoheptanedioate [extracellular space] + H+ [extracellular space] <-> meso-2,6-Diaminoheptanedioate [cytosol] + H+ [cytosol]. meso-2,6-Diaminoheptanedioate transport via proton symport, reversible, no gene assigned.
- 5-Fluorouracil [extracellular space] <-> 5-Fluorouracil [cytosol]. 5-Fluorouracil transport via Faciliated Diffusion, no gene assigned.
- 4-Aminobutanoate [extracellular space] + H+ [extracellular space] <-> 4-Aminobutanoate [cytosol] + H+ [cytosol]. Transport of 4-Aminobutyrate  via Proton Symport, Reversible, no gene assigned.
- N-acetyl-D-glucosamine [extracellular space] + Phosphoenolpyruvate [cytosol] -> N-acetyl-D-glucosamine 6-phosphate(2-) [cytosol] + Pyruvate [cytosol]. N-Acetyl-D-glucosamine transport via PEP:Pyr PTS (EC 2.7.1.69), encoded by g.32259.CDS.1960 and (g.32259.CDS.2598 or g.32259.CDS.1444) and g.32259.CDS.2158 and g.32259.CDS.1960.
- Acetate [extracellular space] <-> Acetate [cytosol]. acetate transporter, no gene assigned.
- Adenosylcobalamin [extracellular space] + ATP [cytosol] + H2O [cytosol] -> Adenosylcobalamin [cytosol] + ADP [cytosol] + H+ [cytosol] + phosphate [cytosol]. Adenosylcobalamin transport via ABC system, encoded by 649757.3.1964_58.peg or 649757.3.1965_57.peg or 649757.3.1966_59.peg.
- L-alanyl-L-aspartate [extracellular space] + ATP [cytosol] + H2O [cytosol] -> ADP [cytosol] + L-alanyl-L-aspartate [cytosol] + H+ [cytosol] + phosphate [cytosol]. L-alanyl-L-aspartate transport via ABC system, encoded by g.32259.CDS.2067 or g.32259.CDS.2610.
- L-alanyl-L-glutamine [extracellular space] + ATP [cytosol] + H2O [cytosol] -> ADP [cytosol] + L-alanyl-L-glutamine [cytosol] + H+ [cytosol] + phosphate [cytosol]. L-alanyl-L-glutamine transport via ABC system, encoded by g.32259.CDS.2067 or g.32259.CDS.2610.
- L-alanyl-L-glutamate [extracellular space] + ATP [cytosol] + H2O [cytosol] -> ADP [cytosol] + L-alanyl-L-glutamate [cytosol] + H+ [cytosol] + phosphate [cytosol]. L-alanyl-L-glutamate transport via ABC system, encoded by g.32259.CDS.2067 or g.32259.CDS.2610.
- L-alanylglycine [extracellular space] + ATP [cytosol] + H2O [cytosol] -> ADP [cytosol] + L-alanylglycine [cytosol] + H+ [cytosol] + phosphate [cytosol]. L-alanylglycine transport via ABC system, encoded by g.32259.CDS.2067 or g.32259.CDS.2610.
- L-alanyl-L-histidine [extracellular space] + ATP [cytosol] + H2O [cytosol] -> ADP [cytosol] + L-alanyl-L-histidine [cytosol] + H+ [cytosol] + phosphate [cytosol]. L-alanyl-L-histidine transport via ABC system, encoded by g.32259.CDS.2067 or g.32259.CDS.2610.
- L-alanyl-L-leucine [extracellular space] + ATP [cytosol] + H2O [cytosol] -> ADP [cytosol] + L-alanyl-L-leucine [cytosol] + H+ [cytosol] + phosphate [cytosol]. L-alanyl-L-leucine transport via ABC system, encoded by g.32259.CDS.2067 or g.32259.CDS.2610.
- L-alanyl-L-threonine [extracellular space] + ATP [cytosol] + H2O [cytosol] -> ADP [cytosol] + L-alanyl-L-threonine [cytosol] + H+ [cytosol] + phosphate [cytosol]. L-alanyl-L-threonine transport via ABC system, encoded by g.32259.CDS.2067 or g.32259.CDS.2610.
- L-alanine [extracellular space] + H+ [extracellular space] <-> L-alanine [cytosol] + H+ [cytosol]. L-Alanine Reversible Transport via Proton Symport, no gene assigned.
- Arbutin [extracellular space] + Phosphoenolpyruvate [cytosol] -> Arbutin 6-phosphate [cytosol] + Pyruvate [cytosol]. arbutin transport via PEP:Pyr PTS, encoded by (g.32259.CDS.2598 or g.32259.CDS.1444) and (g.32259.CDS.1573 or g.32259.CDS.1857 or g.32259.CDS.2572) and g.32259.CDS.2158 and (g.32259.CDS.1573 or g.32259.CDS.1857 or g.32259.CDS.2572) and (g.32259.CDS.1573 or g.32259.CDS.1857 or g.32259.CDS.2572).
- arsenite [extracellular space] <-> arsenite [cytosol]. arsenite transport via diffusion, encoded by g.32259.CDS.761.
- arsenate [extracellular space] <-> arsenate [cytosol]. Arsenate transport via permease, encoded by g.32259.CDS.761.
- ATP [cytosol] + Biotin [extracellular space] + H2O [cytosol] -> ADP [cytosol] + Biotin [cytosol] + H+ [cytosol] + phosphate [cytosol]. Biotin transport via ABC system, encoded by 649757.3.1941_16.peg.
- Butyrate [extracellular space] + H+ [extracellular space] <-> Butyrate [cytosol] + H+ [cytosol]. Butyrate Transport via Proton Symport, Reversible, no gene assigned.
- calcium(2+) [extracellular space] + H+ [cytosol] -> calcium(2+) [cytosol] + H+ [extracellular space]. Calcium transport via proton antiport, irreversible, no gene assigned.
- ATP [cytosol] + Cadmium [cytosol] + H2O [cytosol] -> ADP [cytosol] + Cadmium [extracellular space] + H+ [cytosol] + phosphate [cytosol]. cadmium transport out via ABC system (EC 3.6.3.3, 3.6.3.46), encoded by g.32259.CDS.655 or g.32259.CDS.148 or g.32259.CDS.1617 or g.32259.CDS.432 or g.32259.CDS.1332.
- ATP [cytosol] + L-cysteinylglycine [extracellular space] + H2O [cytosol] -> ADP [cytosol] + L-cysteinylglycine [cytosol] + H+ [cytosol] + phosphate [cytosol]. L-cysteinylglycine transport via ABC system, encoded by g.32259.CDS.2067 or g.32259.CDS.2610.
- CO2 [extracellular space] <-> CO2 [cytosol]. CO2 Transporter via Diffusion, no gene assigned.
- Co2+ [cytosol] <-> Co2+ [extracellular space]. cobalt transport in/out via permease (no H+), encoded by g.32259.CDS.897 or g.32259.CDS.598.
- chromate [cytosol] + H+ [extracellular space] <-> chromate [extracellular space] + H+ [cytosol]. chromate transport out via proton antiport, encoded by g.32259.CDS.2657 or g.32259.CDS.2041.
- ATP [cytosol] + Gemcitabine [extracellular space] + H2O [cytosol] -> ADP [cytosol] + Gemcitabine [cytosol] + H+ [cytosol] + phosphate [cytosol]. Gemcitabine (2,2-difluorodeoxycytidine) Purine nucleoside ABC transporter, no gene assigned.
- 2,2-Difluorodeoxyuridine [cytosol] -> 2,2-Difluorodeoxyuridine [extracellular space]. 2,2-Difluorodeoxyuridine export, no gene assigned.
- 5,6-Dihydro-5-fluorouracil [extracellular space] <-> 5,6-Dihydro-5-fluorouracil [cytosol]. 5,6-Dihydro 5-Fluoro Uracil Transport via Faciliated Diffusion, no gene assigned.
- ATP [cytosol] + 2-deoxy-D-ribose [extracellular space] + H2O [cytosol] -> ADP [cytosol] + 2-deoxy-D-ribose [cytosol] + H+ [cytosol] + phosphate [cytosol]. Deoxyribose transport via ABC system, encoded by unknown genes and g.32259.CDS.2413 and unknown gene.
- H+ [extracellular space] + D-lactate [extracellular space] <-> H+ [cytosol] + D-lactate [cytosol]. D-Lactate Transport via Proton Symport, no gene assigned.
- ATP [cytosol] + Fe2+ [extracellular space] + H2O [cytosol] -> ADP [cytosol] + Fe2+ [cytosol] + H+ [cytosol] + phosphate [cytosol]. iron (II) transport via ABC system, encoded by g.32259.CDS.610 or g.32259.CDS.880.
- ATP [cytosol] + Fe3+ [extracellular space] + H2O [cytosol] -> ADP [cytosol] + Fe3+ [cytosol] + H+ [cytosol] + phosphate [cytosol]. iron (III) transport via ABC system (EC 3.6.3.30), no gene assigned.
- ATP [cytosol] + Folate [cytosol] + H2O [cytosol] -> ADP [cytosol] + Folate [extracellular space] + H+ [cytosol] + phosphate [cytosol]. Folate Transport by ABCa11, encoded by 649757.3.1398_27.peg or 649757.3.1399_27.peg or 649757.3.1400_26.peg.
- Formate [extracellular space] <-> Formate [cytosol]. formate transport via diffusion, no gene assigned.
- D-Fructose [extracellular space] + Phosphoenolpyruvate [cytosol] -> D-Fructose 1-phosphate [cytosol] + Pyruvate [cytosol]. D-fructose transport via PEP:Pyr PTS, encoded by (g.32259.CDS.2598 or g.32259.CDS.1444) and g.32259.CDS.2158 and (g.32259.CDS.2656 or g.32259.CDS.551) and (g.32259.CDS.2656 or g.32259.CDS.2134 or g.32259.CDS.551) and (g.32259.CDS.2656 or g.32259.CDS.551).
- galactitol [extracellular space] + Phosphoenolpyruvate [cytosol] -> Galactitol 1-phosphate [cytosol] + Pyruvate [cytosol]. Galactitol transport via PEP:Pyr PTS, encoded by (g.32259.CDS.1440 or g.32259.CDS.1409) and (g.32259.CDS.2598 or g.32259.CDS.1444) and g.32259.CDS.2158 and (g.32259.CDS.1802 or g.32259.CDS.1377) and (g.32259.CDS.1583 or g.32259.CDS.1303).
- D-Galactose [extracellular space] <-> D-Galactose [cytosol]. Galactose Transport (Uniport), encoded by 649757.3.2145_11.peg.
- D-Glucosamine [extracellular space] + Phosphoenolpyruvate [cytosol] -> D-Glucosamine 6-phosphate [cytosol] + Pyruvate [cytosol]. D-glucosamine transport via PEP:Pyr PTS, encoded by (g.32259.CDS.2598 or g.32259.CDS.1444) and g.32259.CDS.2158.
- glycolaldehyde [extracellular space] <-> glycolaldehyde [cytosol]. Glycoaldehydye reversible transport, no gene assigned.
- ATP [cytosol] + D-glucose [extracellular space] + H2O [cytosol] -> ADP [cytosol] + D-glucose [cytosol] + H+ [cytosol] + phosphate [cytosol]. D-glucose transport via ABC system (EC 3.6.3.17), no gene assigned.
- D-glucose [extracellular space] + Phosphoenolpyruvate [cytosol] -> D-Glucose 6-phosphate [cytosol] + Pyruvate [cytosol]. D-glucose transport via PEP:Pyr PTS, encoded by (g.32259.CDS.121 and (g.32259.CDS.2598 or g.32259.CDS.1444) and g.32259.CDS.121 and g.32259.CDS.2158 and g.32259.CDS.121) or (g.32259.CDS.2680 and g.32259.CDS.2680) or (g.32259.CDS.121 and g.32259.CDS.121 and g.32259.CDS.121).
- L-glutamate [extracellular space] + H+ [extracellular space] <-> L-glutamate [cytosol] + H+ [cytosol]. L-glutamate transport via proton symport, reversible, encoded by g.32259.CDS.2708.
- ATP [cytosol] + Glycyl-L-asparagine [extracellular space] + H2O [cytosol] -> ADP [cytosol] + Glycyl-L-asparagine [cytosol] + H+ [cytosol] + phosphate [cytosol]. Glycyl-L-asparagine transport via ABC system, encoded by g.32259.CDS.2067 or g.32259.CDS.2610.
- ATP [cytosol] + Glycyl-L-aspartate [extracellular space] + H2O [cytosol] -> ADP [cytosol] + Glycyl-L-aspartate [cytosol] + H+ [cytosol] + phosphate [cytosol]. Glycyl-L-aspartate transport via ABC system, encoded by g.32259.CDS.2067 or g.32259.CDS.2610.
- ATP [cytosol] + Gly-Cys [extracellular space] + H2O [cytosol] -> ADP [cytosol] + Gly-Cys [cytosol] + H+ [cytosol] + phosphate [cytosol]. Gly-Cys ABC transporter, encoded by g.32259.CDS.2067 or g.32259.CDS.2610.
- Glycerol [cytosol] <-> Glycerol [extracellular space]. Glycerol Transport via Channel, encoded by g.32259.CDS.1631.
- ATP [cytosol] + Glycyl-L-glutamine [extracellular space] + H2O [cytosol] -> ADP [cytosol] + Glycyl-L-glutamine [cytosol] + H+ [cytosol] + phosphate [cytosol]. Glycyl-L-glutamine transport via ABC system, encoded by g.32259.CDS.2067 or g.32259.CDS.2610.
- ATP [cytosol] + Glycyl-L-glutamate [extracellular space] + H2O [cytosol] -> ADP [cytosol] + Glycyl-L-glutamate [cytosol] + H+ [cytosol] + phosphate [cytosol]. Glycyl-L-glutamate transport via ABC system, encoded by g.32259.CDS.2067 or g.32259.CDS.2610.
- Glycylleucine [extracellular space] + H+ [extracellular space] -> Glycylleucine [cytosol] + H+ [cytosol]. Transport of Glycylleucine by the Apical Pept1 Amino Acid Transporters, encoded by g.32259.CDS.2067 or g.32259.CDS.2610.
- ATP [cytosol] + Glycyl-L-methionine [extracellular space] + H2O [cytosol] -> ADP [cytosol] + Glycyl-L-methionine [cytosol] + H+ [cytosol] + phosphate [cytosol]. Glycyl-L-methionine transport via ABC system, encoded by g.32259.CDS.2067 or g.32259.CDS.2610.
- ATP [cytosol] + Glycylphenylalanine [extracellular space] + H2O [cytosol] -> ADP [cytosol] + Glycylphenylalanine [cytosol] + H+ [cytosol] + phosphate [cytosol]. Glycyl-L-phenylalanine transport via ABC system, encoded by g.32259.CDS.2067 or g.32259.CDS.2610.
- ATP [cytosol] + Glycylproline [extracellular space] + H2O [cytosol] -> ADP [cytosol] + Glycylproline [cytosol] + H+ [cytosol] + phosphate [cytosol]. Glycyl-L-proline transport via ABC system, encoded by g.32259.CDS.2067 or g.32259.CDS.2610.
- ATP [cytosol] + Glycyl-L-tyrosine [extracellular space] + H2O [cytosol] -> ADP [cytosol] + Glycyl-L-tyrosine [cytosol] + H+ [cytosol] + phosphate [cytosol]. Glycyl-L-tyrosine transport via ABC system, encoded by g.32259.CDS.2067 or g.32259.CDS.2610.
- H2O [extracellular space] <-> H2O [cytosol]. H2O Transport via Diffusion, no gene assigned.
- ATP [cytosol] + H2O [cytosol] + Protoheme [extracellular space] -> ADP [cytosol] + H+ [cytosol] + Protoheme [cytosol] + phosphate [cytosol]. Heme transport via ABC system (EC 3.6.3.41), no gene assigned.
- ATP [cytosol] + H2O [cytosol] + Hg2+ [cytosol] -> ADP [cytosol] + H+ [cytosol] + Hg2+ [extracellular space] + phosphate [cytosol]. Mercury (Hg+2) ABC transporter, encoded by g.32259.CDS.655 or g.32259.CDS.148 or g.32259.CDS.1617 or g.32259.CDS.432 or g.32259.CDS.1332.
- 4-Amino-5-hydroxymethyl-2-methylpyrimidine [extracellular space] + H+ [extracellular space] -> 4-Amino-5-hydroxymethyl-2-methylpyrimidine [cytosol] + H+ [cytosol]. Hydroxymethylpyrimidine transport via proton symporter, encoded by 649757.3.869.peg.
- Hypoxanthine [extracellular space] <-> Hypoxanthine [cytosol]. Hypoxanthine Transport, encoded by g.32259.CDS.2619.
- H+ [extracellular space] + L-isoleucine [extracellular space] <-> H+ [cytosol] + L-isoleucine [cytosol]. L-isoleucine reversible transport via proton symport, encoded by g.32259.CDS.2021.
- H+ [extracellular space] + Indole [extracellular space] <-> H+ [cytosol] + Indole [cytosol]. Indole transport via proton symport, reversible, no gene assigned.
- H+ [extracellular space] + Lactulose [extracellular space] <-> H+ [cytosol] + Lactulose [cytosol]. Lactulose transport via proton symport, encoded by 649757.3.2145_11.peg.
- H+ [extracellular space] + L-leucine [extracellular space] <-> H+ [cytosol] + L-leucine [cytosol]. L-leucine reversible transport via proton symport, encoded by g.32259.CDS.2021.
- H+ [extracellular space] + L-lysine [extracellular space] <-> H+ [cytosol] + L-lysine [cytosol]. L-lysine reversible transport via proton symport, encoded by 649757.3.637_25.peg.
- H+ [extracellular space] + L-lactate [extracellular space] <-> H+ [cytosol] + L-lactate [cytosol]. L-Lactate Reversible Transport via Proton Symport, encoded by g.32259.CDS.418.
- ATP [cytosol] + H2O [cytosol] + Maltohexaose [extracellular space] -> ADP [cytosol] + H+ [cytosol] + Maltohexaose [cytosol] + phosphate [cytosol]. maltohexaose transport via ABC system, encoded by g.32259.CDS.898.
- ATP [cytosol] + H2O [cytosol] + maltotriose [extracellular space] -> ADP [cytosol] + H+ [cytosol] + maltotriose [cytosol] + phosphate [cytosol]. Maltotriose transport via ABC system (EC 3.6.3), encoded by unknown gene and g.32259.CDS.898 and unknown genes.
- ATP [cytosol] + H2O [cytosol] + Maltose [extracellular space] -> ADP [cytosol] + H+ [cytosol] + Maltose [cytosol] + phosphate [cytosol]. maltose transport via ABC system (EC 3.6.3.19), encoded by unknown gene and g.32259.CDS.898 and unknown gene.
- Maltose [extracellular space] + Phosphoenolpyruvate [cytosol] -> Maltose 6-phosphate [cytosol] + Pyruvate [cytosol]. maltose transport via PEP:Pyr PTS, encoded by (g.32259.CDS.2598 or g.32259.CDS.1444) and g.32259.CDS.2158 and g.32259.CDS.2680 and g.32259.CDS.2680.
- D-Mannose [extracellular space] + Phosphoenolpyruvate [cytosol] -> D-Mannose 6-phosphate [cytosol] + Pyruvate [cytosol]. D-mannose transport via PEP:Pyr PTS, encoded by (g.32259.CDS.2598 or g.32259.CDS.1444) and (g.32259.CDS.167 or g.32259.CDS.2489 or g.32259.CDS.573 or g.32259.CDS.1146 or g.32259.CDS.2068) and unknown gene and g.32259.CDS.2158 and (g.32259.CDS.167 or g.32259.CDS.573 or g.32259.CDS.1146 or g.32259.CDS.2068).
- H+ [extracellular space] + Melibiose [extracellular space] <-> H+ [cytosol] + Melibiose [cytosol]. Melibiose transport in via symport, reversible, encoded by g.32259.CDS.2653.
- ATP [cytosol] + H2O [cytosol] + L-methionyl-L-alanine [extracellular space] -> ADP [cytosol] + H+ [cytosol] + L-methionyl-L-alanine [cytosol] + phosphate [cytosol]. L-methionyl-L-alanine transport via ABC system, encoded by g.32259.CDS.2067 or g.32259.CDS.2610.
- ATP [cytosol] + H2O [cytosol] + D-Methionine [extracellular space] -> ADP [cytosol] + H+ [cytosol] + D-Methionine [cytosol] + phosphate [cytosol]. D-methionine transport via ABC system, encoded by g.32259.CDS.809 and g.32259.CDS.830 and unknown gene.
- ATP [cytosol] + H2O [cytosol] + L-Methionine Sulfoxide [extracellular space] -> ADP [cytosol] + H+ [cytosol] + L-Methionine Sulfoxide [cytosol] + phosphate [cytosol]. L-methionine S-oxide transport via ABC system, encoded by g.32259.CDS.809 and g.32259.CDS.830 and unknown gene.
- ATP [cytosol] + H2O [cytosol] + L-methionine-R-sulfoxide [extracellular space] -> ADP [cytosol] + H+ [cytosol] + L-methionine-R-sulfoxide [cytosol] + phosphate [cytosol]. L-methionine R-oxide transport via ABC system, encoded by g.32259.CDS.809 and g.32259.CDS.830 and unknown gene.
- ATP [cytosol] + H2O [cytosol] + L-methionine [extracellular space] -> ADP [cytosol] + H+ [cytosol] + L-methionine [cytosol] + phosphate [cytosol]. L-methionine transport via ABC system, encoded by 649757.3.2292_23.peg or 649757.3.673_23.peg or 649757.3.77_25.peg or 649757.3.78_23.peg or 649757.3.79_24.peg.
- H+ [extracellular space] + L-methionine [extracellular space] <-> H+ [cytosol] + L-methionine [cytosol]. L-methionine reversible transport via proton symport, encoded by 649757.3.895.peg or 649757.3.896.peg.
- Menaquinone 7 [extracellular space] -> Menaquinone 7 [cytosol]. Menaquinone secretion (menaquinone 7), no gene assigned.
- D-Mannitol [extracellular space] + Phosphoenolpyruvate [cytosol] -> D-Mannitol 1-phosphate [cytosol] + Pyruvate [cytosol]. mannitol transport via PEP:Pyr PTS, encoded by (g.32259.CDS.2598 or g.32259.CDS.1444) and unknown gene and g.32259.CDS.2158 and (g.32259.CDS.1110 or g.32259.CDS.1831) and (g.32259.CDS.1110 or g.32259.CDS.1831).
- H+ [extracellular space] + Mn2+ [extracellular space] -> H+ [cytosol] + Mn2+ [cytosol]. manganese transport in via proton symport, encoded by g.32259.CDS.398.
- H+ [cytosol] + Nicotinate [cytosol] <-> H+ [extracellular space] + Nicotinate [extracellular space]. Nicotinic acid transport by proton symport reversible, no gene assigned.
- H+ [extracellular space] + Sodium [cytosol] <-> H+ [cytosol] + Sodium [extracellular space]. Sodium Proton Antiporter (H:Na Is 1:1), encoded by (unknown gene and (g.32259.CDS.2661 or g.32259.CDS.2436)) or (g.32259.CDS.2661 or g.32259.CDS.2436).
- Ammonium [extracellular space] <-> Ammonium [cytosol]. Transport of Ammonium ion (EC 3.2.1.18), no gene assigned.
- O2 [extracellular space] <-> O2 [cytosol]. O2 Transport (Diffusion), no gene assigned.
- H+ [extracellular space] + octadecanoate (n-C18:0) [extracellular space] -> H+ [cytosol] + octadecanoate (n-C18:0) [cytosol]. Octadecanoate transport via proton symport, no gene assigned.
- oxalate(2-) [cytosol] -> oxalate(2-) [extracellular space]. Oxalate secretion by diffusion, no gene assigned.
- ATP [cytosol] + H2O [cytosol] + Lead [cytosol] -> ADP [cytosol] + H+ [cytosol] + Lead [extracellular space] + phosphate [cytosol]. Lead (Pb+2) ABC transporter, encoded by g.32259.CDS.655 or g.32259.CDS.148 or g.32259.CDS.1617 or g.32259.CDS.432 or g.32259.CDS.1332.
- H+ [extracellular space] + p-Cresol [extracellular space] <-> H+ [cytosol] + p-Cresol [cytosol]. p-cresol transport via proton symport, no gene assigned.
- ATP [cytosol] + H2O [cytosol] + phosphate [extracellular space] -> ADP [cytosol] + H+ [cytosol] + 2 phosphate [cytosol]. phosphate transport via ABC system (EC 3.6.3.27), encoded by g.32259.CDS.1371 and g.32259.CDS.1384 and g.32259.CDS.1130 and g.32259.CDS.1239.
- 3 Sodium [extracellular space] + phosphate [extracellular space] -> 3 Sodium [cytosol] + phosphate [cytosol]. PIt7ir, encoded by g.32259.CDS.1050 or g.32259.CDS.78 or g.32259.CDS.437.
- Sodium [extracellular space] + (R)-Pantothenate [extracellular space] -> Sodium [cytosol] + (R)-Pantothenate [cytosol]. Pantothenate sodium symporter, encoded by 649757.3.1476_1.peg or 649757.3.365.peg.
- Sodium [extracellular space] + L-proline [extracellular space] <-> Sodium [cytosol] + L-proline [cytosol]. proline transporter, encoded by g.32259.CDS.190.
- ATP [cytosol] + H2O [cytosol] + Putrescine [extracellular space] -> ADP [cytosol] + H+ [cytosol] + phosphate [cytosol] + Putrescine [cytosol]. Putrescine-ABC transport (EC 3.6.3.31), encoded by unknown gene and g.32259.CDS.427 and unknown gene and g.32259.CDS.637 and g.32259.CDS.34 and unknown gene and g.32259.CDS.340.
- ATP [cytosol] + H2O [cytosol] + Pyridoxine [extracellular space] -> ADP [cytosol] + H+ [cytosol] + phosphate [cytosol] + Pyridoxine [cytosol]. Pyridoxine transport via ECF transporter, encoded by 649757.3.671_18.peg.
- H+ [extracellular space] + Riboflavin [extracellular space] <-> H+ [cytosol] + Riboflavin [cytosol]. riboflavin transport in via proton symport reversible, encoded by g.32259.CDS.2023.
- ATP [cytosol] + H2O [cytosol] + Riboflavin [extracellular space] -> ADP [cytosol] + H+ [cytosol] + phosphate [cytosol] + Riboflavin [cytosol]. Riboflavin Transport (ATP Dependent), encoded by 649757.3.2605.peg.
- Phosphoenolpyruvate [cytosol] + Salicin [extracellular space] -> Pyruvate [cytosol] + Salicin 6-phosphate [cytosol]. salicin transport via PEP:Pyr PTS, encoded by (g.32259.CDS.2598 or g.32259.CDS.1444) and (g.32259.CDS.1573 or g.32259.CDS.1857 or g.32259.CDS.2572) and g.32259.CDS.2158 and (g.32259.CDS.1573 or g.32259.CDS.1857 or g.32259.CDS.2572) and (g.32259.CDS.1573 or g.32259.CDS.1857 or g.32259.CDS.2572).
- Phosphoenolpyruvate [cytosol] + D-glucitol [extracellular space] -> Pyruvate [cytosol] + D-Sorbitol 6-phosphate [cytosol]. D sorbitol transport via PEPPyr PTS, encoded by (g.32259.CDS.2598 or g.32259.CDS.1444) and g.32259.CDS.2158 and unknown gene and g.32259.CDS.2433 and unknown gene.
- H+ [extracellular space] + L-serine [extracellular space] <-> H+ [cytosol] + L-serine [cytosol]. L-serine reversible transport via proton symport, no gene assigned.
- ATP [cytosol] + H2O [cytosol] + Spermidine [extracellular space] -> ADP [cytosol] + H+ [cytosol] + phosphate [cytosol] + Spermidine [cytosol]. spermidine transport via ABC system (EC 3.6.3.31), encoded by unknown gene and g.32259.CDS.427 and unknown gene and g.32259.CDS.637 and g.32259.CDS.34 and unknown gene and g.32259.CDS.340.
- H+ [extracellular space] + Succinate [extracellular space] <-> H+ [cytosol] + Succinate [cytosol]. succinate transport via proton symport, no gene assigned.
- Phosphoenolpyruvate [cytosol] + Sucrose [extracellular space] -> Pyruvate [cytosol] + Sucrose 6-phosphate [cytosol]. sucrose transport via PEP:Pyr PTS (EC 2.7.1.69), encoded by (g.32259.CDS.2598 or g.32259.CDS.1444) and g.32259.CDS.2158 and (g.32259.CDS.1609 or g.32259.CDS.666) and (g.32259.CDS.1609 or g.32259.CDS.666).
- ATP [cytosol] + H2O [cytosol] + Taurine [extracellular space] -> ADP [cytosol] + H+ [cytosol] + phosphate [cytosol] + Taurine [cytosol]. taurine transport via ABC system (EC 3.6.3.36), encoded by g.32259.CDS.680 or g.32259.CDS.405.
- H+ [cytosol] + Thiamin [extracellular space] <-> H+ [extracellular space] + Thiamin [cytosol]. Thiamine Transport in via Proton Antiport, no gene assigned.
- Phosphoenolpyruvate [cytosol] + Trehalose [extracellular space] -> Pyruvate [cytosol] + alpha,alpha-Trehalose 6-phosphate [cytosol]. trehalose transport via PEP:Pyr PTS (EC 2.7.1.69), encoded by unknown gene and (g.32259.CDS.2598 or g.32259.CDS.1444) and g.32259.CDS.2158 and unknown gene.
- H+ [extracellular space] + L-tryptophan [extracellular space] <-> H+ [cytosol] + L-tryptophan [cytosol]. L-tryptophan reversible transport via proton symport, no gene assigned.
- ATP [cytosol] + H2O [cytosol] + thiosulfate(2-) [extracellular space] -> ADP [cytosol] + H+ [cytosol] + phosphate [cytosol] + thiosulfate(2-) [cytosol]. thiosulfate transport via ABC system (EC 3.6.3.25), encoded by g.32259.CDS.126 or g.32259.CDS.533.
- H+ [extracellular space] + L-valine [extracellular space] <-> H+ [cytosol] + L-valine [cytosol]. L-valine reversible transport via proton symport, encoded by g.32259.CDS.2021.
- aldehydo-D-xylose [extracellular space] <-> aldehydo-D-xylose [cytosol]. D-Xylose Reversible Transport, encoded by g.32259.CDS.2004.
- ATP [cytosol] + H2O [cytosol] + Zinc [extracellular space] -> ADP [cytosol] + H+ [cytosol] + phosphate [cytosol] + Zinc [cytosol]. zinc transport via ABC system (EC 3.6.3.5), encoded by g.32259.CDS.710 and g.32259.CDS.430 and g.32259.CDS.887.
- L-glutamate [extracellular space] + Sodium [extracellular space] -> L-glutamate [cytosol] + Sodium [cytosol]. Major Facilitator (Mfs) Tcdb:2.A.18.6.3, encoded by g.32259.CDS.2313 or (g.32259.CDS.2403 or g.32259.CDS.2708).
- Chloride [extracellular space] <-> Chloride [cytosol]. Major Facilitator(MFS) TCDB:2.A.1.14.6, encoded by g.32259.CDS.1087 or g.32259.CDS.2677.
- 7-Aminoclonazepam [extracellular space] <-> 7-Aminoclonazepam [cytosol]. 7-Aminoclonazepam transport, reversible, hypothetical reaction, no gene assigned.
- 7-Amino Nitrozepam [extracellular space] <-> 7-Amino Nitrozepam [cytosol]. 7-Amino Nitrozepam transport, reversible, hypothetical reaction, no gene assigned.
- Chloramphenicol [extracellular space] <-> Chloramphenicol [cytosol]. Chloramphenicol transport, reversible, hypothetical reaction, no gene assigned.
- Clonazepam [extracellular space] <-> Clonazepam [cytosol]. Clonazepam transport, reversible, hypothetical reaction, no gene assigned.
- Nitrosochloramphenicol [extracellular space] <-> Nitrosochloramphenicol [cytosol]. Nitrosochloramphenicol transport, reversible, hypothetical reaction, no gene assigned.
- Nitrazepam, Benzalin, Neozepam [extracellular space] <-> Nitrazepam, Benzalin, Neozepam [cytosol]. Nitrazepam transport, reversible, hypothetical reaction, no gene assigned.
- ATP [cytosol] + Cu2+ [extracellular space] + H2O [cytosol] -> ADP [cytosol] + Cu2+ [cytosol] + H+ [cytosol] + phosphate [cytosol]. Copper transport via ABC system (EC 3.6.3.4), encoded by g.32259.CDS.655 or g.32259.CDS.148 or g.32259.CDS.1617 or g.32259.CDS.432 or g.32259.CDS.1332.
- ATP [cytosol] + Cu2+ [cytosol] + H2O [cytosol] -> ADP [cytosol] + Cu2+ [extracellular space] + H+ [cytosol] + phosphate [cytosol]. Copper export via ATPase (EC 3.6.3, 3.6.3.4), encoded by g.32259.CDS.655 or g.32259.CDS.148 or g.32259.CDS.1617 or g.32259.CDS.432 or g.32259.CDS.1332.
- potassium [extracellular space] <-> potassium [cytosol]. potassium transport via uniport reversible (facilitated diffusion), no gene assigned.
- H+ [extracellular space] + potassium [cytosol] -> H+ [cytosol] + potassium [extracellular space]. potassium proton antiporter irreversible, encoded by g.32259.CDS.1892 or (g.32259.CDS.932 or g.32259.CDS.2521) or (g.32259.CDS.119 or g.32259.CDS.2121) or g.32259.CDS.1206.
- ATP [cytosol] + H2O [cytosol] + magnesium [extracellular space] -> ADP [cytosol] + H+ [cytosol] + magnesium [cytosol] + phosphate [cytosol]. magnesium transport via ABC system (EC 3.6.3.2), no gene assigned.
- magnesium [cytosol] <-> magnesium [extracellular space]. magnesium transport in/out via permease (no H+), encoded by (g.32259.CDS.897 or g.32259.CDS.598) or g.32259.CDS.480.
- ATP [cytosol] + H2O [cytosol] + D-ribose [cytosol] -> ADP [cytosol] + H+ [cytosol] + phosphate [cytosol] + D-ribose [extracellular space]. D-ribose transport out via ABC system, encoded by unknown genes and g.32259.CDS.2413 and unknown gene.
- ATP [cytosol] + H2O [cytosol] + D-ribose [extracellular space] -> ADP [cytosol] + H+ [cytosol] + phosphate [cytosol] + D-ribose [cytosol]. D-ribose transport via ABC system (EC 3.6.3.17), encoded by unknown genes and g.32259.CDS.2413 and unknown gene.
- H+ [extracellular space] + sulfate [extracellular space] <-> H+ [cytosol] + sulfate [cytosol]. sulfate transport in via proton symport, encoded by g.32259.CDS.1783 or g.32259.CDS.494.
- ATP [cytosol] + H2O [cytosol] + sulfate [cytosol] -> ADP [cytosol] + H+ [cytosol] + phosphate [cytosol] + sulfate [extracellular space]. Active Transport, encoded by g.32259.CDS.576 and g.32259.CDS.533 and g.32259.CDS.126 and g.32259.CDS.342.

Genes: g.32259.CDS.1960, g.32259.CDS.2598, g.32259.CDS.1444, g.32259.CDS.2158, 649757.3.1964_58.peg, 649757.3.1965_57.peg, 649757.3.1966_59.peg, g.32259.CDS.2067, g.32259.CDS.2610, g.32259.CDS.1573, g.32259.CDS.1857, g.32259.CDS.2572, g.32259.CDS.761, 649757.3.1941_16.peg, g.32259.CDS.655, g.32259.CDS.148, g.32259.CDS.1617, g.32259.CDS.432, g.32259.CDS.1332, g.32259.CDS.897, g.32259.CDS.598, g.32259.CDS.2657, g.32259.CDS.2041, g.32259.CDS.2413, g.32259.CDS.610, g.32259.CDS.880, 649757.3.1398_27.peg, 649757.3.1399_27.peg, 649757.3.1400_26.peg, g.32259.CDS.2656, g.32259.CDS.551, g.32259.CDS.2134, g.32259.CDS.1440, g.32259.CDS.1409, g.32259.CDS.1802, g.32259.CDS.1377, g.32259.CDS.1583, g.32259.CDS.1303, 649757.3.2145_11.peg, g.32259.CDS.121, g.32259.CDS.2680, g.32259.CDS.2708, g.32259.CDS.1631, 649757.3.869.peg, g.32259.CDS.2619, g.32259.CDS.2021, g.32259.CDS.1892, g.32259.CDS.932, g.32259.CDS.2521, g.32259.CDS.119, g.32259.CDS.2121, g.32259.CDS.1206, 649757.3.637_25.peg, g.32259.CDS.418, g.32259.CDS.898, g.32259.CDS.167, g.32259.CDS.2489, g.32259.CDS.573, g.32259.CDS.1146, g.32259.CDS.2068, g.32259.CDS.2653, g.32259.CDS.809, g.32259.CDS.830, 649757.3.2292_23.peg, 649757.3.673_23.peg, 649757.3.77_25.peg, 649757.3.78_23.peg, 649757.3.79_24.peg, 649757.3.895.peg, 649757.3.896.peg, g.32259.CDS.480, g.32259.CDS.1110, g.32259.CDS.1831, g.32259.CDS.398, g.32259.CDS.2661, g.32259.CDS.2436, g.32259.CDS.1371, g.32259.CDS.1384, g.32259.CDS.1130, g.32259.CDS.1239, g.32259.CDS.1050, g.32259.CDS.78, g.32259.CDS.437, 649757.3.1476_1.peg, 649757.3.365.peg, g.32259.CDS.190, g.32259.CDS.427, g.32259.CDS.637, g.32259.CDS.34, g.32259.CDS.340, 649757.3.671_18.peg, g.32259.CDS.2023, 649757.3.2605.peg, g.32259.CDS.2433, g.32259.CDS.1783, g.32259.CDS.494, g.32259.CDS.1609, g.32259.CDS.666, g.32259.CDS.680, g.32259.CDS.405, g.32259.CDS.126, g.32259.CDS.533, g.32259.CDS.2004, g.32259.CDS.710, g.32259.CDS.430, g.32259.CDS.887, g.32259.CDS.2313, g.32259.CDS.2403, g.32259.CDS.576, g.32259.CDS.342, g.32259.CDS.1087, g.32259.CDS.2677